One subsystem of Path2Models BMID000000142225, a genome-scale metabolic model of Listeria monocytogenes serotype 4b str. LL195: 19 reactions and 12 genes.
The model assigns no subsystems; reactions are grouped by the KEGG pathway of their KEGG reaction, so a group may be only a fragment of its pathway. Arrows are two-way because the pipeline did not curate directions.

- H(+) + CoA + (3S)-3-hydroxy-3-methylglutaryl-CoA(5-) <=> acetoacetyl-CoA(4-) + H2O + acetyl-CoA(4-) in the intracellular. acetyl-CoA:acetoacetyl-CoA C-acetyltransferase (thioester-hydrolysing, carboxymethyl-forming) (EC 2.3.3.10, 4.1.3.5), encoded by BN389_14410.
- CoA + acetoacetyl-CoA(4-) <=> 2 acetyl-CoA(4-) in the intracellular. Acetyl-CoA:acetyl-CoA C-acetyltransferase (EC 2.3.1.16, 2.3.1.9), encoded by BN389_14400.
- 2 H(+) + 3-methyl-2-oxobutanoate + Thiamine diphosphate <=> CO(2) + 2-Methyl-1-hydroxypropyl-TPP in the intracellular. R07599 (EC 1.2.4.4), encoded by BN389_13960 or BN389_13970.
- H(+) + [Dihydrolipoyllysine-residue (2-methylpropanoyl)transferase] S-(2-methylpropanoyl)dihydrolipoyllysine + Thiamine diphosphate <=> 2-Methyl-1-hydroxypropyl-TPP + Enzyme N6-(lipoyl)lysine in the intracellular. R07600 (EC 1.2.4.4), encoded by BN389_13960 or BN389_13970.
- H(+) + NADH(2-) + Enzyme N6-(lipoyl)lysine <=> dihydrolipoylprotein + NAD(+) in the intracellular. enzyme N6-(dihydrolipoyl)lysine:NAD+ oxidoreductase (EC 1.8.1.4), encoded by BN389_10870 or BN389_13950 or BN389_13960 or BN389_13970 or BN389_13980 or BN389_10830 or BN389_10840 or BN389_10850.
- dihydrolipoylprotein + 2-methylbutanoyl-CoA <=> CoA + [Dihydrolipoyllysine-residue (2-methylpropanoyl)transferase] S-(2-methylbutanoyl)dihydrolipoyllysine in the intracellular. (S)-2-methylbutanoyl-CoA:enzyme N6-(dihydrolipoyl)lysine S-(2-methylbutanoyl)transferase (EC 2.3.1.168), encoded by BN389_13980 or BN389_10870 or BN389_13950 or BN389_13960 or BN389_13970.
- H(+) + [Dihydrolipoyllysine-residue (2-methylpropanoyl)transferase] S-(2-methylbutanoyl)dihydrolipoyllysine + Thiamine diphosphate <=> 2-Methyl-1-hydroxybutyl-TPP + Enzyme N6-(lipoyl)lysine in the intracellular. R07604 (EC 1.2.4.4), encoded by BN389_13960 or BN389_13970 or BN389_10870 or BN389_13950 or BN389_13980.
- 2 H(+) + (S)-3-methyl-2-oxovalerate + Thiamine diphosphate <=> CO(2) + 2-Methyl-1-hydroxybutyl-TPP in the intracellular. R07603 (EC 1.2.4.4), encoded by BN389_13960 or BN389_13970 or BN389_10870 or BN389_13950 or BN389_13980.
- CoA + NAD(+) + (S)-methylmalonate semialdehyde <=> NADH(2-) + CO(2) + propionyl-CoA(4-) in the intracellular. (S)-Methylmalonate semialdehyde:NAD+ oxidoreductase (CoA-propanoylating) (EC 1.2.1.27), encoded by BN389_03990.
- 2 H(+) + 4-methyl-2-oxopentanoate + Thiamine diphosphate <=> CO(2) + 3-Methyl-1-hydroxybutyl-TPP in the intracellular. R07601 (EC 1.2.4.4), encoded by BN389_13960 or BN389_13970.
- H(+) + [Dihydrolipoyllysine-residue (2-methylpropanoyl)transferase] S-(3-methylbutanoyl)dihydrolipoyllysine + Thiamine diphosphate <=> 3-Methyl-1-hydroxybutyl-TPP + Enzyme N6-(lipoyl)lysine in the intracellular. R07602 (EC 1.2.4.4), encoded by BN389_13960 or BN389_13970.
- H(+) + NADH(2-) + NH4(+) + 4-methyl-2-oxopentanoate <=> L-leucine zwitterion + H2O + NAD(+) in the intracellular. L-leucine:NAD+ oxidoreductase (deaminating) (EC 1.4.1.9), encoded by BN389_10090.
- 4-methyl-2-oxopentanoate + L-glutamate <=> L-leucine zwitterion + 2-oxoglutarate in the intracellular. L-Leucine:2-oxoglutarate aminotransferase (EC 2.6.1.42, 2.6.1.6, 2.6.1.67), encoded by BN389_10090.
- 3-methyl-2-oxobutanoate + L-glutamate <=> L-valine zwitterion + 2-oxoglutarate in the intracellular. L-Valine:2-oxoglutarate aminotransferase (EC 2.6.1.42, 2.6.1.6), encoded by BN389_10090.
- 2-oxoglutarate + L-isoleucine zwitterion <=> (S)-3-methyl-2-oxovalerate + L-glutamate in the intracellular. L-Isoleucine:2-oxoglutarate aminotransferase (EC 2.6.1.42, 2.6.1.67), encoded by BN389_10090.
- H2O + L-isoleucine zwitterion + dioxygen <=> NH4(+) + hydrogen peroxide + (S)-3-methyl-2-oxovalerate in the intracellular. L-Isoleucine:oxygen oxidoreductase (deaminating) (EC 1.4.3.2), encoded by BN389_10090.
- H(+) + NADH(2-) + NH4(+) + 3-methyl-2-oxobutanoate <=> L-valine zwitterion + H2O + NAD(+) in the intracellular. L-Valine:NAD+ oxidoreductase(deaminating) (EC 1.4.1.23, 1.4.1.9), encoded by BN389_10090.
- dihydrolipoylprotein + isobutyryl-CoA <=> CoA + [Dihydrolipoyllysine-residue (2-methylpropanoyl)transferase] S-(2-methylpropanoyl)dihydrolipoyllysine in the intracellular. 2-methylpropanoyl-CoA:enzyme N6-(dihydrolipoyl)lysine S-(2-methylpropanoyl)transferase (EC 2.3.1.168), encoded by BN389_13980.
- dihydrolipoylprotein + isovaleryl-CoA <=> CoA + [Dihydrolipoyllysine-residue (2-methylpropanoyl)transferase] S-(3-methylbutanoyl)dihydrolipoyllysine in the intracellular. 3-methylbutanoyl-CoA:enzyme N6-(dihydrolipoyl)lysine S-(3-methylbutanoyl)transferase (EC 2.3.1.168), encoded by BN389_13980.

Subsystem: Valine, leucine and isoleucine degradation